pyruvate fermentation to butanol II (engineered) in an organism or community that the file does not name
Subsystem of E_rectale_ATCC33656 (cumbof/muODE), a genome-scale metabolic model of an organism or community that the file does not name. It holds 43 reactions and 7 genes.

- CoA + 3-Oxoadipyl-CoA => Acetyl-CoA + Succinyl-CoA in the cytosol. Succinyl-CoA:acetyl-CoA C-acyltransferase (EC 2.3.1.16, 2.3.1.9), encoded by NC_012781_1_636.
- 2 Acetyl-CoA <=> CoA + Acetoacetyl-CoA in the cytosol. Acetyl-CoA:acetyl-CoA C-acetyltransferase (EC 2.3.1.16, 2.3.1.9), encoded by NC_012781_1_636.
- NAD + (S)-3-Hydroxybutyryl-CoA <=> H+ + NADH + Acetoacetyl-CoA in the cytosol. (S)-3-Hydroxybutanoyl-CoA:NAD+ oxidoreductase (EC 1.1.1.35), encoded by NC_012781_1_637.
- Acetyl-CoA + Propionyl-CoA <=> CoA + 2-Methylacetoacetyl-CoA in the cytosol. acetyl-CoA:propanoyl-CoA 2-C-acetyltransferase (EC 2.3.1.16, 2.3.1.9), encoded by NC_012781_1_636.
- Acetyl-CoA + Butyryl-CoA <=> CoA + 3-Oxohexanoyl-CoA in the cytosol. butanoyl-CoA:acetyl-CoA C-butanoyltransferase (EC 2.3.1.16, 2.3.1.9), encoded by NC_012781_1_636.
- NAD + (S)-Hydroxyhexanoyl-CoA <=> H+ + NADH + 3-Oxohexanoyl-CoA in the cytosol. (S)-Hydroxyhexanoyl-CoA:NAD+ oxidoreductase (EC 1.1.1.35), encoded by NC_012781_1_637.
- Acetyl-CoA + Octanoyl-CoA <=> CoA + 3-Oxodecanoyl-CoA in the cytosol. Octanoyl-CoA:acetyl-CoA C-acyltransferase (EC 2.3.1.16, 2.3.1.9), encoded by NC_012781_1_636.
- NAD + (S)-Hydroxydecanoyl-CoA <=> H+ + NADH + 3-Oxodecanoyl-CoA in the cytosol. (S)-Hydroxydecanoyl-CoA:NAD+ oxidoreductase (EC 1.1.1.35), encoded by NC_012781_1_637.
- Acetyl-CoA + Myristoyl-CoA <=> CoA + 3-Oxopalmitoyl-CoA in the cytosol. myristoyl-CoA:acetylCoA C-myristoyltransferase (EC 2.3.1.16, 2.3.1.9), encoded by NC_012781_1_636.
- NAD + (S)-3-Hydroxyhexadecanoyl-CoA <=> H+ + NADH + 3-Oxopalmitoyl-CoA in the cytosol. (S)-3-Hydroxyhexadecanoyl-CoA:NAD+ oxidoreductase (EC 1.1.1.35), encoded by NC_012781_1_637.
- Acetyl-CoA + Decanoyl-CoA <=> CoA + 3-Oxododecanoyl-CoA in the cytosol. Decanoyl-CoA:acetyl-CoA C-acyltransferase (EC 2.3.1.16, 2.3.1.9), encoded by NC_012781_1_636.
- NAD + (S)-3-Hydroxydodecanoyl-CoA <=> H+ + NADH + 3-Oxododecanoyl-CoA in the cytosol. (S)-3-Hydroxydodecanoyl-CoA:NAD+ oxidoreductase (EC 1.1.1.35), encoded by NC_012781_1_637.
- Acetyl-CoA + Hexanoyl-CoA <=> CoA + 3-Oxooctanoyl-CoA in the cytosol. Hexanoyl-CoA:acetyl-CoA C-acyltransferase (EC 2.3.1.16, 2.3.1.9), encoded by NC_012781_1_636.
- NAD + (S)-Hydroxyoctanoyl-CoA <=> H+ + NADH + 3-Oxooctanoyl-CoA in the cytosol. (S)-Hydroxyoctanoyl-CoA:NAD+ oxidoreductase (EC 1.1.1.35), encoded by NC_012781_1_637.
- CoA + Benzoyl acetyl-CoA <=> H+ + Acetyl-CoA + Benzoyl-CoA in the cytosol. rxn03796 (EC 2.3.1.16, 2.3.1.9), encoded by NC_012781_1_636.
- Acetyl-CoA + Acyl-CoA <=> CoA + 3-Oxoacyl-CoA in the cytosol. Acyl-CoA:acetyl-CoA C-acyltransferase (EC 2.3.1.16, 2.3.1.9), encoded by NC_012781_1_636.
- NAD + (S)-3-Hydroxyacyl-CoA <=> H+ + NADH + 3-Oxoacyl-CoA in the cytosol. (3S)-3-Hydroxyacyl-CoA:NAD+ oxidoreductase (EC 1.1.1.35), encoded by NC_012781_1_637.
- Acetyl-CoA + Lauroyl-CoA <=> CoA + 3-Oxotetradecanoyl-CoA in the cytosol. Lauroyl-CoA:acetyl-CoA C-acyltransferase (EC 2.3.1.16, 2.3.1.9), encoded by NC_012781_1_636.
- H+ + NADH + 3-Oxotetradecanoyl-CoA => NAD + (S)-3-Hydroxytetradecanoyl-CoA in the cytosol. (S)-3-Hydroxytetradecanoyl-CoA:NAD+ oxidoreductase (EC 1.1.1.35), encoded by NC_012781_1_637.
- Acetyl-CoA + OPC6-CoA <=> CoA + 3-Oxo-OPC8-CoA in the cytosol. rxn07681 (EC 2.3.1.16, 2.3.1.9), encoded by NC_012781_1_636.
- NAD + 3-Hydroxy-OPC8-CoA <=> H+ + NADH + 3-Oxo-OPC8-CoA in the cytosol. rxn07680 (EC 1.1.1.35), encoded by NC_012781_1_637.
- Acetyl-CoA + OPC4-CoA <=> CoA + 3-Oxo-OPC6-CoA in the cytosol. rxn07685 (EC 2.3.1.16, 2.3.1.9), encoded by NC_012781_1_636.
- NAD + 3-Hydroxy-OPC6-CoA <=> H+ + NADH + 3-Oxo-OPC6-CoA in the cytosol. rxn07684 (EC 1.1.1.35), encoded by NC_012781_1_637.
- Acetyl-CoA + (+)-7-Isojasmonic acid CoA <=> CoA + 3-Oxo-OPC4-CoA in the cytosol. rxn07689 (EC 2.3.1.16, 2.3.1.9), encoded by NC_012781_1_636.
- NAD + 3-Hydroxy-OPC4-CoA <=> H+ + NADH + 3-Oxo-OPC4-CoA in the cytosol. rxn07688 (EC 1.1.1.35), encoded by NC_012781_1_637.
- Acetyl-CoA + (4Z,7Z,10Z,13Z,16Z,19Z)-Docosahexaenoyl-CoA <=> CoA + (6Z,9Z,12Z,15Z,18Z,21Z)-3-Oxotetracosahexa-6,9,12,15,18,21-enoyl-CoA in the cytosol. rxn07727 (EC 2.3.1.16, 2.3.1.9), encoded by NC_012781_1_636.
- Acetyl-CoA + (4Z,7Z,10Z,13Z,16Z)-Docosapentaenoyl-CoA <=> CoA + (6Z,9Z,12Z,15Z,18Z)-3-Oxotetracosapenta-6,9,12,15,18-enoyl-CoA in the cytosol. rxn07743 (EC 2.3.1.16, 2.3.1.9), encoded by NC_012781_1_636.
- CoA + 7-Methyl-3-oxo-6-octenoyl-CoA <=> Acetyl-CoA + 5-Methylhex-4-enoyl-CoA in the cytosol. 7-methyl-3-oxo-6-octenoyl-CoA:acetyl-CoA C-acyltransferase (EC 2.3.1.16, 2.3.1.9), encoded by NC_012781_1_636.
- CoA + 5-Methyl-3-oxo-4-hexenoyl-CoA <=> H+ + Acetyl-CoA + Dimethylacryloyl-CoA in the cytosol. 3-methylcrotonyl-CoA:acetyl-CoA C-acyltransferase (EC 2.3.1.16, 2.3.1.9), encoded by NC_012781_1_636.
- (S)-3-Hydroxybutyryl-CoA <=> H2O + Crotonyl-CoA in the cytosol. (S)-3-Hydroxybutanoyl-CoA hydro-lyase (EC 4.2.1.55), encoded by NC_012781_1_876.
- (R)-3-Hydroxybutanoyl-CoA <=> H2O + Crotonyl-CoA in the cytosol. (3R)-3-Hydroxybutanoyl-CoA hydro-lyase (EC 4.2.1.55), encoded by NC_012781_1_876.
- H2O + H+ + Crotonyl-CoA <=> 3-Hydroxybutanoyl-CoA in the cytosol. rxn03874 (EC 4.2.1.55), encoded by NC_012781_1_876.
- H+ + NADH + Butanal <=> NAD + n-Butanol in the cytosol. rxn02527 (EC 1.1.1.-), encoded by NC_012781_1_1973 or NC_012781_1_2701 or NC_012781_1_86 or NC_012781_1_946.
- NAD + 3alpha,7alpha,24-Trihydroxy-5beta-cholestanoyl-CoA <=> H+ + NADH + 3alpha,7alpha-Dihydroxy-5beta-24-oxocholestanoyl-CoA in the cytosol. 3alpha,7alpha,24-trihydroxy-5beta-cholestanoyl-CoA:NAD+ oxidoreductase (EC 1.1.1.35), encoded by NC_012781_1_637.
- CoA + 3alpha,7alpha-Dihydroxy-5beta-24-oxocholestanoyl-CoA => Propionyl-CoA + Chenodeoxyglycocholoyl-CoA in the cytosol. acetyl-CoA C-acyltransferase, putative / 3-ketoacyl-CoA thiolase, putative (EC 2.3.1.16, 2.3.1.9), encoded by NC_012781_1_636.
- NAD + 3alpha,7alpha,12alpha,24-Tetrahydroxy-5beta-cholestanoyl-CoA <=> H+ + NADH + 3alpha,7alpha,12alpha-Trihydroxy-5beta-24-oxocholestanoyl-CoA in the cytosol. 3alpha,7alpha,12alpha,24-tetrahydroxy-5beta-cholestanoyl-CoA:NAD+ oxidoreductase (EC 1.1.1.35), encoded by NC_012781_1_637.
- NAD + (24R,25R)-3alpha,7alpha,12alpha,24-Tetrahydroxy-5beta-cholestan-26- oyl-CoA <=> H+ + NADH + 3alpha,7alpha,12alpha-Trihydroxy-5beta-24-oxocholestanoyl-CoA in the cytosol. 3alpha,7alpha,12alpha,24-tetrahydroxy-5beta-cholestanoyl-CoA:NAD+ oxidoreductase (EC 1.1.1.35), encoded by NC_012781_1_637.
- NAD + (Hydroxymethylphenyl)succinyl-CoA <=> H+ + NADH + Benzoylsuccinyl-CoA in the cytosol. (3S)-3-Hydroxyacyl-CoA:NAD+ oxidoreductase (EC 1.1.1.35), encoded by NC_012781_1_637.
- H+ + NADH + 3-Oxoadipyl-CoA => NAD + (3S)-3-Hydroxyadipyl-CoA in the cytosol. (S)-3-hydroxyacyl-CoA:NAD+ oxidoreductase (EC 1.1.1.35), encoded by NC_012781_1_637.
- NAD + 3-Hydroxy-5-methylhex-4-enoyl-CoA <=> H+ + NADH + 5-Methyl-3-oxo-4-hexenoyl-CoA in the cytosol. 3-hydroxy-5-methylhex-4-enoyl-CoA:NAD+ oxidoreductase (EC 1.1.1.35), encoded by NC_012781_1_637.
- NAD + (S)-3-Hydroxyoctadecanoyl-CoA => H+ + NADH + 3-Oxostearoyl-CoA in the cytosol. 3-hydroxyacyl-CoA dehydrogenase (3-oxooctadecanoyl-CoA) (EC 1.1.1.35), encoded by NC_012781_1_637.
- CoA + 3-Oxostearoyl-CoA => H+ + Acetyl-CoA + Palmitoyl-CoA in the cytosol. 3-ketoacyl-CoA thiolase (EC 2.3.1.16, 2.3.1.9), encoded by NC_012781_1_636.
- NAD + (2R)-3-hydroxy-2-methylpropanoate <=> H+ + NADH + (2S)-2-methyl-3-oxopropanoate in the cytosol. 3-Hydroxy-2-methylpropanoate:NAD+ oxidoreductase (EC 1.1.1.35), encoded by NC_012781_1_637.